glycerophospholipid metabolism in an organism or community that the file does not name
Subsystem of Model Exported from COBRA Toolbox (emilpaulitz/PCM), a genome-scale metabolic model of an organism or community that the file does not name. It holds 4 reactions.

- H2O, water [cytosol] + [GP0101] PC(16:0/18:2(9Z,12Z)) [outerChloroplastEnvelopeMembrane] -> Choline [cytosol] + H+, proton [cytosol] + [GP1001] PA(16:0/18:2(9Z,12Z)), eukaryotic [outerChloroplastEnvelopeMembrane]. phospholipase D (EC 3.1.4.4), no gene assigned. KEGG R01310; MetaNetX MNXR192015.
- H2O, water [cytosol] + [GP0101] PC(18:2(9Z,12Z)/18:2(9Z,12Z)) [outerChloroplastEnvelopeMembrane] -> Choline [cytosol] + H+, proton [cytosol] + [GP1001] PA(18:2(9Z,12Z)/18:2(9Z,12Z)) [outerChloroplastEnvelopeMembrane]. phospholipase D (EC 3.1.4.4), no gene assigned. KEGG R01310; MetaNetX MNXR192015.
- NADH + H+, proton + glycerone phosphate -> NAD+ + sn-Glycerol 3-phosphate in the chloroplast. sn-Glycerol-3-phosphate:NAD+ 2-oxidoreductase (EC 1.1.1.8), no gene assigned. Rhea 11092, 11093; KEGG R00842; MetaNetX MNXR99876.
- NADP+ + sn-Glycerol 3-phosphate -> NADPH + H+, proton + glycerone phosphate in the chloroplast. sn-glycerol-3-phosphate:NADP+ 2-oxidoreductase (EC 1.1.1.94), no gene assigned. Rhea 11096, 11097; KEGG R00844; MetaNetX MNXR99877. Evidence and GPR from Uniprot or BRENDA